# Degradation of aromatic compounds - Helicobacter enhydrae
KEGG pathway het01220
Organism: Helicobacter enhydrae (Prokaryotes > Bacteria > Campylobacterota > Helicobacter)
Projected from a reference pathway through KEGG orthologs, so not all of it need apply to this organism.
Class: Pathway map

Microorganisms are known to be capable of degrading diverse chemical substances including man-made chemicals in the environment that are mostly aromatic compounds. This diagram illustrates combination patterns of reaction modules for biodegradation of aromatic compounds, consisting of three main types of ring dihydroxylation modules, followed by meta- or ortho-cleavage modules, together with an optional preprocessing module for converting methyl group to carboxyl group on the aromatic ring.

## Reactions
- Phenol => 4-Hydroxybenzoate. 4-Hydroxybenzoate <=> Phenol + CO2 (R01238, EC 4.1.1.61). Catalysed by flavin prenyltransferase: BBW65_06695.
